Carotenoid biosynthesis in Cellulomonas fimi (strain ATCC 484 / DSM 20113 / JCM 1341 / NBRC 15513 / NCIMB 8980 / NCTC 7547)
Subsystem of Path2Models BMID000000140367, a genome-scale metabolic model of Cellulomonas fimi (strain ATCC 484 / DSM 20113 / JCM 1341 / NBRC 15513 / NCIMB 8980 / NCTC 7547). It holds 5 reactions and 2 genes.
The model assigns no subsystems; reactions are grouped by the KEGG pathway of their KEGG reaction, so a group may be only a fragment of its pathway. Arrows are two-way because the pipeline did not curate directions.

- 2 Geranylgeranyl diphosphate <-> diphosphate(3-) + (1R,2R,3R)-prephytoene diphosphate in the intracellular. Geranylgeranyl-diphosphate:geranylgeranyl-diphosphate geranylgeranyltransferase (EC 2.5.1.32, 2.5.1.99), no gene assigned. KEGG R02065.
- diphosphate(3-) + all-trans-phytoene <-> (1R,2R,3R)-prephytoene diphosphate in the intracellular. prephytoene diphosphate:geranylgeranyl-diphosphate geranylgeranyltransferase (EC 2.5.1.32, 2.5.1.99), encoded by MetaCyc_GJFK_3213_MONOMER. KEGG R07270.
- diphosphate(3-) + 15-cis-phytoene <-> (1R,2R,3R)-prephytoene diphosphate in the intracellular. prephytoene diphosphate:geranylgeranyl-diphosphate geranylgeranyltransferase (EC 2.5.1.32), encoded by MetaCyc_GJFK_3213_MONOMER. KEGG R04218.
- 2 Farnesyl diphosphate <-> diphosphate(3-) + presqualene diphosphate in the intracellular. farnesyl-diphosphate:farnesyl-diphosphate farnesyltransferase (EC 2.5.1.-, 2.5.1.103, 2.5.1.21, 2.5.1.96), encoded by MetaCyc_GJFK_3213_MONOMER. KEGG R00702.
- 15-cis-phytoene + an oxidized electron acceptor <-> all-trans-phytofluene + AH2 in the intracellular. 15-cis-phytoene:acceptor oxidoreductase (EC 1.3.99.-, 1.3.99.28, 1.3.99.29, 1.3.99.30, 1.3.99.31), encoded by MetaCyc_GJFK_3212_MONOMER. KEGG R09692.